Glyoxylate and dicarboxylate metabolism in Coriobacterium glomerans (strain ATCC 49209 / DSM 20642 / JCM 10262 / PW2)
Subsystem of Path2Models BMID000000140448, a genome-scale metabolic model of Coriobacterium glomerans (strain ATCC 49209 / DSM 20642 / JCM 10262 / PW2). It holds 14 reactions and 22 genes.
The model assigns no subsystems; reactions are grouped by the KEGG pathway of their KEGG reaction, so a group may be only a fragment of its pathway. Arrows are two-way because the pipeline did not curate directions.

- H(+) + L-glutamine zwitterion + ADP + phosphate ⇌ NH4(+) + ATP + L-glutamate in the intracellular. L-Glutamate:ammonia ligase (ADP-forming) (EC 6.3.1.2), encoded by Corgl_1417 or Corgl_1455 or MetaCyc_GH6A_1466_MONOMER or MetaCyc_GH6A_1504_MONOMER.
- glycine + (6S)-5,6,7,8-tetrahydrofolate + NAD(+) ⇌ NADH(2-) + CO(2) + NH4(+) + (6R)-5,10-methylenetetrahydrofolate in the intracellular. glycine synthase (EC 1.4.4.2, 1.8.1.4, 2.1.2.10), no gene assigned.
- (6R)-5,10-methylenetetrahydrofolate + H2O + glycine ⇌ L-serine + (6S)-5,6,7,8-tetrahydrofolate in the intracellular. 5,10-Methylenetetrahydrofolate:glycine hydroxymethyltransferase (EC 2.1.2.1), no gene assigned.
- H2O + 10-formyltetrahydrofolate(2-) ⇌ H(+) + formate + (6S)-5,6,7,8-tetrahydrofolate in the intracellular. 10-Formyltetrahydrofolate amidohydrolase (EC 3.5.1.10), encoded by MetaCyc_GH6A_1805_MONOMER.
- H2O + N-formyl-L-methioninate ⇌ formate + L-methionine zwitterion in the intracellular. N-Formyl-L-methionine amidohydrolase (EC 3.5.1.31), encoded by MetaCyc_GH6A_598_MONOMER.
- H(+) + NADH(2-) + glycolaldehyde ⇌ ethylene glycol + NAD(+) in the intracellular. 1,2-Ethanediol:NAD+ oxidoreductase (EC 1.1.1.77), encoded by Corgl_1645 or MetaCyc_GH6A_1695_MONOMER.
- H(+) + NADH(2-) + 2-hydroxy-3-oxopropanoate ⇌ D-glycerate + NAD(+) in the intracellular. (R)-Glycerate:NAD+ oxidoreductase (EC 1.1.1.-, 1.1.1.60), encoded by Corgl_1342.
- H(+) + 3-phospho-D-glycerate + ADP ⇌ D-glycerate + ATP in the intracellular. ATP:(R)-glycerate 3-phosphotransferase (EC 2.7.1.31), encoded by Corgl_1343 or MetaCyc_GH6A_1384_MONOMER.
- H(+) + 2-hydroxy-3-oxopropanoate + NADPH ⇌ D-glycerate + NADP(+) in the intracellular. (R)-Glycerate:NADP+ oxidoreductase (EC 1.1.1.60), encoded by Corgl_1342 or MetaCyc_GH6A_1383_MONOMER.
- H(+) + NADH(2-) + oxaloacetate ⇌ NAD(+) + (S)-malate in the intracellular. (S)-malate:NAD+ oxidoreductase (EC 1.1.1.299, 1.1.1.37, 1.1.1.38), encoded by MetaCyc_GH6A_1557_MONOMER.
- pyruvate + glyoxylate ⇌ 4-hydroxy-2-oxoglutarate(2-) in the intracellular. 4-hydroxy-2-oxoglutarate glyoxylate-lyase (pyruvate-forming) (EC 4.1.1.3, 4.1.2.14, 4.1.3.16), encoded by Corgl_0582 or Corgl_0691 or Corgl_1545 or MetaCyc_GH6A_595_MONOMER.
- H2O + 2-phosphonatoglycolate(3-) ⇌ glycolate + phosphate in the intracellular. 2-Phosphoglycolate phosphohydrolase (EC 3.1.3.18), encoded by Corgl_0132 or Corgl_1202.
- H2O + acetyl-CoA(4-) + oxaloacetate ⇌ H(+) + CoA + citrate in the intracellular. acetyl-CoA:oxaloacetate C-acetyltransferase (thioester-hydrolysing) (EC 2.3.3.1, 2.3.3.3, 4.1.3.7), encoded by Corgl_0575 or Corgl_0576 or Corgl_0577.
- H2O + cis-aconitate(3-) ⇌ citrate in the intracellular. citrate hydro-lyase (cis-aconitate-forming) (EC 4.2.1.3, 4.2.1.4), no gene assigned.